One subsystem of 863372.38 (emmamglass/ProbioticsAndWomensHealth), a genome-scale metabolic model of Herbaspirillum huttiense: 18 reactions and 26 genes.
The model file names no subsystems; reactions are grouped by the subsystem or pathway that their identifiers have in BiGG, VMH, KEGG or MetaCyc, so a group may be only a fragment of its pathway.
Gene identifiers with a prefix, such as hhf:E2K99_22610, appear to be sequence matches in KEGG and can belong to other species.

1. sedoheptulose 7-phosphate isomerase, EC 5.3.1.28
   Sedoheptulose7-phosphate <-> D-Glycero-D-manno-heptose7-phosphate  (cytosol)
   Genes: hhf:E2K99_22610 or hhf:E2K99_24610

2. D-glycero-D-manno-heptose 7-phosphate kinase, EC 2.7.1.167
   ATP + D-Glycero-D-manno-heptose7-phosphate <-> D-Glycero-D-manno-heptose1-7-bisphosphate + ADP + H+  (cytosol)
   Genes: hhf:E2K99_22665 or hhf:E2K99_18750

3. D-Glycero-Beta-D-Manno-Heptose 1,7-Bisphosphate 7-Phosphohydrolase, EC 3.1.3.82
   H2O + D-Glycero-D-manno-heptose1-7-bisphosphate <-> Phosphate + D-Glycero-D-manno-heptose1-phosphate  (cytosol)
   Genes: hrb:Hrubri_0684 or cjz:M635_02805

4. D-glycero-D-manno-hepose 1-phosphate adenyltransferase, EC 2.7.7.70
   D-Glycero-D-manno-heptose1-phosphate + ATP -> ADP-D-glycero-D-manno-heptose + PPi  (cytosol)
   Genes: hhf:E2K99_21600 or hhf:E2K99_22665

5. D-glycero-alpha-D-manno-heptose 7-phosphate aldose-ketose-isomerase, EC 5.3.1.28
   Sedoheptulose7-phosphate <-> (5R)-5-[(1R)-1-hydroxy-2-(phosphonatooxy)ethyl]-alpha-D-lyxopyranose  (cytosol)
   Genes: hhf:E2K99_22610 or hhf:E2K99_24610

6. Udp-2,3-Diacylglucosamine Pyrophosphatase, EC 3.6.1.54
   H2O + UDP-2,3-bis(3-hydroxytetradecanoyl)glucosamine -> 2 H+ + UMP + Lipid X  (cytosol)
   Genes: hhf:E2K99_09485 or ppis:B1L02_05335

7. Udp-2,3-Bis(3-Hydroxytetradecanoyl)Glucosamine:2,3-Bis-(3-Hydroxytetradecanoyl)-Alpha-D-Glucosaminyl-1-Phosphate 2,3-Bis(3-Hydroxytetradecanoyl)-Glucosaminyltransferase, EC 2.4.1.182
   UDP-2,3-bis(3-hydroxytetradecanoyl)glucosamine + Lipid X <-> Lipid A disaccharide + UDP  (cytosol)
   Genes: hhf:E2K99_11435 or bacc:BRDCF_p905

8. Lipid-A 4'-Kinase, EC 2.7.1.130
   ATP + Lipid A disaccharide <-> ADP + H+ + Lipid IV(A)  (cytosol)
   Genes: hhf:E2K99_05645 or nst:Nstercoris_02039 or paeu:BN889_03330

9. Cmp-3-Deoxy-D-Manno-Oct-2-Ulosonate:Lipid Iva 3-Deoxy-D-Manno-Oct-2-Ulosonate Transferase, EC 2.4.99.12
   Lipid IV(A) + CMP-KDO <-> KDO-lipid IV(A) + CMP + H+  (cytosol)
   Genes: hor:Hore_18890 or hhf:E2K99_02770

10. Cmp-3-Deoxy-D-Manno-Oct-2-Ulosonate:(Kdo)-Lipid Iva 3-Deoxy-D-Manno-Oct-2-Ulosonate Transferase, EC 2.4.99.13
   CMP-KDO + KDO-lipid IV(A) <-> kdo2-lipid iva + CMP + H+  (cytosol)
   Genes: hor:Hore_18890 or hhf:E2K99_02770

11. LAUROYLACYLTRAN-RXN, EC 2.3.1.-, 2.3.1.241
   Dodecanoyl-ACP + kdo2-lipid iva <-> Lauroyl-KDO2-lipid IV(A) + ACP  (cytosol)
   Genes: hhf:E2K99_22140 or hhf:E2K99_22145 or gur:Gura_3613

12. (R)-3-Hydroxytetradecanoly-[Acyl-Carrier-Protein]:Udp-N-Acetyl-Glucosamine 3-O-(3-Hydroxytetradecanoyl)Transferase, EC 2.3.1.129
   UDP-N-acetylglucosamine + H+ + HMA <-> UDP-3-O-(beta-hydroxymyristoyl)-N-acetylglucosamine + ACP  (cytosol)
   Genes: hhf:E2K99_11430

13. LpxC deacetylase, EC 3.5.1.108
   UDP-3-O-(beta-hydroxymyristoyl)-N-acetylglucosamine + H2O <-> UDP-3-O-(beta-hydroxymyristoyl)-D-glucosamine + Acetate  (cytosol)
   Genes: bhp:BHAMNSH16_10135 or hhf:E2K99_01815

14. (3R)-3-Hydroxymyristoyl-[Acyl-Carrier Protein]:Udp-3-O-[(3R)-3-Hydroxymyristoyl]-Alpha-D-Glucosamine N-Acetyltransferase, EC 2.3.1.191
   UDP-2,3-bis(3-hydroxytetradecanoyl)glucosamine + ACP <-> UDP-3-O-(beta-hydroxymyristoyl)-D-glucosamine + HMA  (cytosol)
   Genes: hhf:E2K99_11420

15. 2-Dehydro-3-deoxy-D-octonate-8-phosphate, EC 2.5.1.55, 4.1.2.16
   H2O + Phosphoenolpyruvate + D-Arabinose5-phosphate -> Phosphate + 3-Deoxy-D-manno-octulosonate8-phosphate  (cytosol)
   Genes: hhf:E2K99_14530

16. 3-Deoxy-Manno-Octulosonate-8-Phosphatase, EC 3.1.3.45
   3-Deoxy-D-manno-octulosonate8-phosphate + H2O -> KDO + Phosphate  (cytosol)
   Genes: hhf:E2K99_20655

17. CTP:3-deoxy-D-manno-octulosonate cytidylyltransferase, EC 2.7.7.38
   CTP + KDO -> CMP-KDO + PPi + H+  (cytosol)
   Genes: hhf:E2K99_05655

18. D-Glycero-Alpha-D-Manno-Heptose 1,7-Bisphosphate 7-Phosphohydrolase, EC 3.1.3.83
   (5R)-5-[(1R)-1-hydroxy-2-(phosphonatooxy)ethyl]-1-O-phosphonato-alpha-D-lyxopyranose + H2O <-> 1-O-phosphonato-D-glycero-alpha-D-manno-heptopyranose + Phosphate  (cytosol)
   Genes: hrb:Hrubri_0684 or cjz:M635_02805

Genes: hhf:E2K99_11435, bacc:BRDCF_p905, hor:Hore_18890, hhf:E2K99_02770, hhf:E2K99_22140, hhf:E2K99_22145, gur:Gura_3613, hhf:E2K99_22610, hhf:E2K99_24610, hhf:E2K99_20655, hhf:E2K99_05645, nst:Nstercoris_02039, paeu:BN889_03330, bhp:BHAMNSH16_10135, hhf:E2K99_01815, hhf:E2K99_09485, ppis:B1L02_05335, hhf:E2K99_14530, hhf:E2K99_21600, hhf:E2K99_22665, hhf:E2K99_05655, hhf:E2K99_18750, hrb:Hrubri_0684, cjz:M635_02805, hhf:E2K99_11430, hhf:E2K99_11420

Subsystem: Lipopolysaccharide biosynthesis